# Carbapenem biosynthesis - Sphingopyxis sp. FD7
KEGG pathway spfd00332
Organism: Sphingopyxis sp. FD7 (Prokaryotes > Bacteria > Alphaproteobacteria > Sphingopyxis)
The steps and any description are KEGG's general ones. This genome's genes are matched to them by orthology.
Only part of this genome's gene assignments is listed here.
Class: Metabolism > Biosynthesis of other secondary metabolites

[Reactions]
  L-Glutamate => L-Glutamyl 5-phosphate. ATP + L-Glutamate <=> ADP + L-Glutamyl 5-phosphate (R00239, EC 2.7.2.11). Catalysed by glutamate 5-kinase: SPYCA_0123.
  L-Glutamyl 5-phosphate => L-Glutamate 5-semialdehyde. L-Glutamate 5-semialdehyde + Orthophosphate + NADP+ <=> L-Glutamyl 5-phosphate + NADPH + H+ (R03313, EC 1.2.1.41). Catalysed by glutamate-5-semialdehyde dehydrogenase: proA (SPYCA_0981).
